A KEGG organism pathway
Organism: Clostridium perfringens 13 (Prokaryotes > Bacteria > Clostridia > Clostridium)
The steps and any description are KEGG's general ones. This genome's genes are matched to them by orthology.

Reaction sequence 1:
(1) Cob(II)yrinate a,c diamide => Adenosyl cobyrinate a,c diamide. 2 ATP + 2 Cob(II)yrinate a,c diamide + [Reduced NADPH---hemoprotein reductase] <=> 2 Triphosphate + 2 Adenosyl cobyrinate a,c diamide + [Oxidized NADPH---hemoprotein reductase] (R12184, EC 2.5.1.17). Catalysed by cob(I)alamin adenosyltransferase: CPE1908.
(2) Adenosyl cobyrinate a,c diamide => Adenosyl cobyrinate hexaamide. Adenosyl cobyrinate a,c diamide + 4 L-Glutamine + 4 ATP + 4 H2O <=> Adenosyl cobyrinate hexaamide + 4 L-Glutamate + 4 Orthophosphate + 4 ADP (R05225, EC 6.3.5.10). Catalysed by adenosylcobyric acid synthase: CPE1045.
(3) Adenosyl cobyrinate hexaamide => Adenosyl cobinamide. ATP + Adenosyl cobyrinate hexaamide + (R)-1-Aminopropan-2-ol <=> ADP + Orthophosphate + Adenosyl cobinamide (R07302, EC 6.3.1.10). Catalysed by adenosylcobinamide-phosphate synthase: CPE1039.
(4) Adenosyl cobinamide => Adenosyl cobinamide phosphate. Adenosyl cobinamide + ATP <=> Adenosyl cobinamide phosphate + ADP (R05221, EC 2.7.1.156). Catalysed by adenosylcobinamide kinase / adenosylcobinamide-phosphate guanylyltransferase: CPE1035. Alternatively: Adenosyl cobinamide + GTP <=> Adenosyl cobinamide phosphate + GDP (R06558, EC 2.7.1.156). Catalysed by adenosylcobinamide kinase / adenosylcobinamide-phosphate guanylyltransferase: CPE1035.
Alternative to steps 3-4: Adenosyl cobyrinate hexaamide => Adenosyl cobinamide phosphate. Adenosyl cobyrinate hexaamide + D-1-Aminopropan-2-ol O-phosphate + ATP <=> Adenosyl cobinamide phosphate + ADP + Orthophosphate (R06529, EC 6.3.1.10). Catalysed by adenosylcobinamide-phosphate synthase: CPE1039.
(5) Adenosyl cobinamide phosphate => Adenosine-GDP-cobinamide. Adenosyl cobinamide phosphate + GTP <=> Adenosine-GDP-cobinamide + Diphosphate (R05222, EC 2.7.7.62). Catalysed by adenosylcobinamide kinase / adenosylcobinamide-phosphate guanylyltransferase: CPE1035.
(6) New starting compound: Dimethylbenzimidazole => N1-(5-Phospho-alpha-D-ribosyl)-5,6-dimethylbenzimidazole. Nicotinate D-ribonucleotide + Dimethylbenzimidazole <=> Nicotinate + N1-(5-Phospho-alpha-D-ribosyl)-5,6-dimethylbenzimidazole + H+ (R04148, EC 2.4.2.21). Catalysed by nicotinate-nucleotide--dimethylbenzimidazole phosphoribosyltransferase: CPE1034.
(7) N1-(5-Phospho-alpha-D-ribosyl)-5,6-dimethylbenzimidazole => alpha-Ribazole. N1-(5-Phospho-alpha-D-ribosyl)-5,6-dimethylbenzimidazole + H2O <=> alpha-Ribazole + Orthophosphate (R04594, EC 3.1.3.73). Catalysed by alpha-ribazole phosphatase: CPE1038.
(8) Adenosine-GDP-cobinamide + alpha-Ribazole => Cobamide coenzyme. Cobamide coenzyme + GMP <=> Adenosine-GDP-cobinamide + alpha-Ribazole (R05223, EC 2.7.8.26). Catalysed by adenosylcobinamide-GDP ribazoletransferase: CPE1036.

Reaction sequence 2:
(1) UMP <=> UDP. ATP + UMP <=> ADP + UDP (R00158, EC 2.7.4.22). Catalysed by uridylate kinase: CPE1698.
(2) UDP <=> UTP. ATP + UDP <=> ADP + UTP (R00156, EC 2.7.4.6). Catalysed by nucleoside-diphosphate kinase: CPE1972.
(3) UTP => CTP. ATP + UTP + Ammonia <=> ADP + Orthophosphate + CTP (R00571, EC 6.3.4.2). Catalysed by CTP synthase: CPE2208. Alternatively: ATP + UTP + L-Glutamine + H2O <=> ADP + Orthophosphate + CTP + L-Glutamate (R00573, EC 6.3.4.2). Catalysed by CTP synthase: CPE2208.
(4) CTP <=> CDP. ATP + CDP <=> ADP + CTP (R00570, EC 2.7.4.6). Catalysed by nucleoside-diphosphate kinase: CPE1972.

Reaction sequence 3:
(1) L-Aspartate => Iminoaspartate. L-Aspartate + Oxygen <=> Iminoaspartate + Hydrogen peroxide (R00481, EC 1.4.3.16). Catalysed by L-aspartate oxidase: CPE0395.
(2) Iminoaspartate => Quinolinate. Quinolinate + 2 H2O + Orthophosphate <=> Iminoaspartate + Glycerone phosphate (R04292, EC 2.5.1.72). Catalysed by quinolinate synthase: CPE0394.
(3) Quinolinate => Nicotinate D-ribonucleotide. Nicotinate D-ribonucleotide + Diphosphate + CO2 <=> Quinolinate + 5-Phospho-alpha-D-ribose 1-diphosphate (R03348, EC 2.4.2.19). Catalysed by nicotinate-nucleotide pyrophosphorylase (carboxylating): CPE0396.
(4) Nicotinate D-ribonucleotide => Deamino-NAD+. ATP + Nicotinate D-ribonucleotide <=> Diphosphate + Deamino-NAD+ (R03005, EC 2.7.7.18). Catalysed by nicotinate-nucleotide adenylyltransferase: CPE2125.
(5) Deamino-NAD+ => NAD+. ATP + Deamino-NAD+ + L-Glutamine + H2O <=> AMP + Diphosphate + NAD+ + L-Glutamate (R00257, EC 6.3.5.1). Catalysed by NAD+ synthase (glutamine-hydrolysing): CPE1058.

Reaction sequence 4:
(1) Pantothenate => D-4'-Phosphopantothenate. ATP + Pantothenate <=> ADP + D-4'-Phosphopantothenate (R03018, EC 2.7.1.33). Catalysed by type III pantothenate kinase: CPE2468.
(2) D-4'-Phosphopantothenate => (R)-4'-Phosphopantothenoyl-L-cysteine. CTP + D-4'-Phosphopantothenate + L-Cysteine <=> CMP + Diphosphate + (R)-4'-Phosphopantothenoyl-L-cysteine (R04231, EC 6.3.2.5). Catalysed by phosphopantothenoylcysteine decarboxylase / phosphopantothenate---cysteine ligase: CPE1746.
(3) (R)-4'-Phosphopantothenoyl-L-cysteine => Pantetheine 4'-phosphate. (R)-4'-Phosphopantothenoyl-L-cysteine <=> Pantetheine 4'-phosphate + CO2 (R03269, EC 4.1.1.36). Catalysed by phosphopantothenoylcysteine decarboxylase / phosphopantothenate---cysteine ligase: CPE1746.
(4) Pantetheine 4'-phosphate => Dephospho-CoA. ATP + Pantetheine 4'-phosphate <=> Diphosphate + Dephospho-CoA (R03035, EC 2.7.7.3). Catalysed by pantetheine-phosphate adenylyltransferase: CPE1729.
(5) Dephospho-CoA => CoA. ATP + Dephospho-CoA <=> ADP + CoA (R00130, EC 2.7.1.24). Catalysed by dephospho-CoA kinase: CPE1993.

Reaction sequence 5:
(1) IMP => N6-(1,2-Dicarboxyethyl)-AMP. GTP + IMP + L-Aspartate <=> GDP + Orthophosphate + N6-(1,2-Dicarboxyethyl)-AMP (R01135, EC 6.3.4.4). Catalysed by adenylosuccinate synthase: CPE2622.
(2) N6-(1,2-Dicarboxyethyl)-AMP => AMP. N6-(1,2-Dicarboxyethyl)-AMP <=> Fumarate + AMP (R01083, EC 4.3.2.2). Catalysed by adenylosuccinate lyase: CPE1668.
(3) AMP => ADP. ATP + AMP <=> 2 ADP (R00127, EC 2.7.4.3). Catalysed by adenylate kinase: CPE2384.
(4) ADP => ATP. ATP + NDP <=> ADP + Nucleoside triphosphate (R00331, EC 2.7.4.6). Catalysed by nucleoside-diphosphate kinase: CPE1972.

Reaction sequence 6:
(1) Tetrahydrofolate => 5,10-Methylenetetrahydrofolate. 5,10-Methylenetetrahydrofolate + Glycine + H2O <=> Tetrahydrofolate + L-Serine (R00945, EC 2.1.2.1). Catalysed by glycine hydroxymethyltransferase: CPE1929.
(2) 5,10-Methylenetetrahydrofolate <=> 5,10-Methenyltetrahydrofolate. 5,10-Methylenetetrahydrofolate + NADP+ <=> 5,10-Methenyltetrahydrofolate + NADPH (R01220, EC 1.5.1.5). Catalysed by methylenetetrahydrofolate dehydrogenase (NADP+) / methenyltetrahydrofolate cyclohydrolase: CPE1823.
(3) 5,10-Methenyltetrahydrofolate <=> 10-Formyltetrahydrofolate. 5,10-Methenyltetrahydrofolate + H2O <=> 10-Formyltetrahydrofolate + H+ (R01655, EC 3.5.4.9). Catalysed by methylenetetrahydrofolate dehydrogenase (NADP+) / methenyltetrahydrofolate cyclohydrolase: CPE1823; methenyltetrahydrofolate cyclohydrolase: CPE1868.
(4) 10-Formyltetrahydrofolate => Tetrahydrofolate. Tetrahydrofolate + Formate + ATP <=> ADP + Orthophosphate + 10-Formyltetrahydrofolate (R00943, EC 6.3.4.3). Catalysed by formate--tetrahydrofolate ligase: CPE2469.

Reaction sequence 7 (genes listed for only part of it):
(1) Uroporphyrinogen III => Precorrin 2. 2 S-Adenosyl-L-methionine + Uroporphyrinogen III <=> 2 S-Adenosyl-L-homocysteine + Precorrin 2 (R03194, EC 2.1.1.107). Catalysed by uroporphyrinogen III methyltransferase / synthase: CPE1434.
(2) Precorrin 2 => Sirohydrochlorin. Precorrin 2 + NAD+ <=> Sirohydrochlorin + NADH + H+ (R03947, EC 1.3.1.76). Catalysed by precorrin-2 dehydrogenase: CPE1436.
(3) Sirohydrochlorin => Cobalt-sirohydrochlorin. Sirohydrochlorin + Cobalt ion <=> Cobalt-sirohydrochlorin + 2 H+ (R05807, EC 4.99.1.3). Catalysed by sirohydrochlorin cobaltochelatase: CPE1228.
(4) Cobalt-sirohydrochlorin => Cobalt-factor III. Cobalt-sirohydrochlorin + S-Adenosyl-L-methionine <=> Cobalt-factor III + S-Adenosyl-L-homocysteine (R05808, EC 2.1.1.151). Catalysed by precorrin-2/cobalt-factor-2 C20-methyltransferase: CPE1223.
(5) Cobalt-factor III => Cobalt-precorrin 4. S-Adenosyl-L-methionine + Cobalt-factor III + Reduced acceptor <=> S-Adenosyl-L-homocysteine + Cobalt-precorrin 4 + Acceptor (R11580, EC 2.1.1.272). Catalysed by precorrin-3B C17-methyltransferase / cobalt-factor III methyltransferase: CPE1220.
(6) Cobalt-precorrin 4 => Cobalt-precorrin 5A. Cobalt-precorrin 4 + S-Adenosyl-L-methionine <=> Cobalt-precorrin 5A + S-Adenosyl-L-homocysteine (R05810, EC 2.1.1.271). Catalysed by precorrin-4/cobalt-precorrin-4 C11-methyltransferase: CPE1222.
(7) Cobalt-precorrin 5A => Cobalt-precorrin 5B. Cobalt-precorrin 5A + H2O <=> Cobalt-precorrin 5B + Acetaldehyde (R07772, EC 3.7.1.12). Catalysed by cobalt-precorrin 5A hydrolase: CPE1221.
(8) Cobalt-precorrin 5B => Cobalt-precorrin 6. Cobalt-precorrin 5B + S-Adenosyl-L-methionine <=> Cobalt-precorrin 6 + S-Adenosyl-L-homocysteine (R07773, EC 2.1.1.195). Catalysed by cobalt-precorrin-5B (C1)-methyltransferase: CPE1226.
(9) Cobalt-precorrin 6 => Cobalt-dihydro-precorrin 6. Cobalt-precorrin 6 + NADH + H+ <=> Cobalt-dihydro-precorrin 6 + NAD+ (R05812, EC 1.3.1.106). Catalysed by precorrin-6A/cobalt-precorrin-6A reductase: CPE1219.
(10) Cobalt-dihydro-precorrin 6 => Cobalt-precorrin 7. Cobalt-dihydro-precorrin 6 + S-Adenosyl-L-methionine <=> Cobalt-precorrin 7 + S-Adenosyl-L-homocysteine + CO2 (R07774, EC 2.1.1.196). Catalysed by cobalt-precorrin-6B (C15)-methyltransferase: CPE1224.
(11) Cobalt-precorrin 7 => Cobalt-precorrin 8. Cobalt-precorrin 7 + S-Adenosyl-L-methionine <=> Cobalt-precorrin 8 + S-Adenosyl-L-homocysteine (R07775, EC 2.1.1.289). Catalysed by cobalt-precorrin-7 (C5)-methyltransferase: CPE1225.
(12) Cobalt-precorrin 8 <=> Cobyrinate (R05814, EC 5.4.99.60). Catalysed by precorrin-8X/cobalt-precorrin-8 methylmutase: CPE1227.
(13) Cobyrinate => Cob(II)yrinate a,c diamide. Reaction R05815. No gene is listed for this step.

Reaction sequence 8 (genes listed for only part of it):
(1) GTP => 2,5-Diamino-6-(5-phospho-D-ribosylamino)pyrimidin-4(3H)-one. GTP + 4 H2O <=> Formate + 2,5-Diamino-6-(5-phospho-D-ribosylamino)pyrimidin-4(3H)-one + 2 Orthophosphate (R00425, EC 3.5.4.25). Catalysed by 3,4-dihydroxy 2-butanone 4-phosphate synthase / GTP cyclohydrolase II: CPE0568.
(2) 2,5-Diamino-6-(5-phospho-D-ribosylamino)pyrimidin-4(3H)-one => 5-Amino-6-(5'-phosphoribosylamino)uracil. 2,5-Diamino-6-(5-phospho-D-ribosylamino)pyrimidin-4(3H)-one + H2O <=> 5-Amino-6-(5'-phosphoribosylamino)uracil + Ammonia (R03459, EC 3.5.4.26). Catalysed by diaminohydroxyphosphoribosylaminopyrimidine deaminase / 5-amino-6-(5-phosphoribosylamino)uracil reductase: CPE0566.
(3) 5-Amino-6-(5'-phosphoribosylamino)uracil => 5-Amino-6-(5'-phospho-D-ribitylamino)uracil. 5-Amino-6-(5'-phospho-D-ribitylamino)uracil + NADP+ <=> 5-Amino-6-(5'-phosphoribosylamino)uracil + NADPH + H+ (R03458, EC 1.1.1.193). Catalysed by diaminohydroxyphosphoribosylaminopyrimidine deaminase / 5-amino-6-(5-phosphoribosylamino)uracil reductase: CPE0566.
(4) 5-Amino-6-(5'-phospho-D-ribitylamino)uracil => 5-Amino-6-(1-D-ribitylamino)uracil. Reaction R07280. No gene is listed for this step.
(5) New starting compound: D-Ribulose 5-phosphate => L-3,4-Dihydroxybutan-2-one 4-phosphate. D-Ribulose 5-phosphate <=> L-3,4-Dihydroxybutan-2-one 4-phosphate + Formate (R07281, EC 4.1.99.12). Catalysed by 3,4-dihydroxy 2-butanone 4-phosphate synthase / GTP cyclohydrolase II: CPE0568.
(6) 5-Amino-6-(1-D-ribitylamino)uracil + L-3,4-Dihydroxybutan-2-one 4-phosphate => 6,7-Dimethyl-8-(D-ribityl)lumazine. 5-Amino-6-(1-D-ribitylamino)uracil + L-3,4-Dihydroxybutan-2-one 4-phosphate <=> 6,7-Dimethyl-8-(D-ribityl)lumazine + 2 H2O + Orthophosphate (R04457, EC 2.5.1.78). Catalysed by 6,7-dimethyl-8-ribityllumazine synthase: CPE0569.
(7) 6,7-Dimethyl-8-(D-ribityl)lumazine => Riboflavin. 2 6,7-Dimethyl-8-(D-ribityl)lumazine <=> Riboflavin + 5-Amino-6-(1-D-ribitylamino)uracil (R00066, EC 2.5.1.9). Catalysed by riboflavin synthase: CPE0567.
(8) Riboflavin => FMN. ATP + Riboflavin <=> ADP + FMN (R00549, EC 2.7.1.26). Catalysed by riboflavin kinase / FMN adenylyltransferase: CPE1682.
(9) FMN => FAD. ATP + FMN <=> Diphosphate + FAD (R00161, EC 2.7.7.2). Catalysed by riboflavin kinase / FMN adenylyltransferase: CPE1682.

Reaction sequence 9 (genes listed for only part of it):
(1) Sulfur-carrier protein => Adenylyl-[sulfur-carrier protein]. Sulfur-carrier protein + ATP <=> Adenylyl-[sulfur-carrier protein] + Diphosphate (R07459, EC 2.7.7.73). Catalysed by sulfur carrier protein ThiS adenylyltransferase: CPE1602.
(2) Adenylyl-[sulfur-carrier protein] => Thiocarboxy-[sulfur-carrier protein]. [Enzyme]-S-sulfanylcysteine + Adenylyl-[sulfur-carrier protein] + Reduced acceptor <=> AMP + Thiocarboxy-[sulfur-carrier protein] + [Enzyme]-cysteine + Acceptor (R07461, EC 2.8.1.4). Catalysed by tRNA uracil 4-sulfurtransferase: CPE1412.
(3) New starting compound: L-Tyrosine => Iminoglycine. L-Tyrosine + S-Adenosyl-L-methionine + Reduced acceptor <=> Iminoglycine + 4-Cresol + 5'-Deoxyadenosine + L-Methionine + Acceptor (R10246, EC 4.1.99.19). Catalysed by 2-iminoacetate synthase: CPE0110, CPE1600.
(4) 1-Deoxy-D-xylulose 5-phosphate + Iminoglycine + Thiocarboxy-[sulfur-carrier protein] => 2-[(2R,5Z)-2-Carboxy-4-methylthiazol-5(2H)-ylidene]ethyl phosphate. 1-Deoxy-D-xylulose 5-phosphate + Iminoglycine + Thiocarboxy-[sulfur-carrier protein] <=> 2-[(2R,5Z)-2-Carboxy-4-methylthiazol-5(2H)-ylidene]ethyl phosphate + Sulfur-carrier protein + 2 H2O (R10247, EC 2.8.1.10). Catalysed by thiazole synthase: CPE1601.
(5) 2-[(2R,5Z)-2-Carboxy-4-methylthiazol-5(2H)-ylidene]ethyl phosphate => 2-(2-Carboxy-4-methylthiazol-5-yl)ethyl phosphate. Reaction R09977. No gene is listed for this step.
(6) New starting compound: Aminoimidazole ribotide => 4-Amino-2-methyl-5-(phosphooxymethyl)pyrimidine. Aminoimidazole ribotide + S-Adenosyl-L-methionine <=> 4-Amino-2-methyl-5-(phosphooxymethyl)pyrimidine + 5'-Deoxyadenosine + L-Methionine + Formate + CO (R03472, EC 4.1.99.17). Catalysed by phosphomethylpyrimidine synthase: CPE0679.
(7) 4-Amino-2-methyl-5-(phosphooxymethyl)pyrimidine => 4-Amino-5-hydroxymethyl-2-methylpyrimidine diphosphate. ATP + 4-Amino-2-methyl-5-(phosphooxymethyl)pyrimidine <=> ADP + 4-Amino-5-hydroxymethyl-2-methylpyrimidine diphosphate (R04509, EC 2.7.4.7). Catalysed by hydroxymethylpyrimidine/phosphomethylpyrimidine kinase: CPE1338.
(8) 4-Amino-5-hydroxymethyl-2-methylpyrimidine diphosphate + 2-(2-Carboxy-4-methylthiazol-5-yl)ethyl phosphate => Thiamin monophosphate. 4-Amino-5-hydroxymethyl-2-methylpyrimidine diphosphate + 2-(2-Carboxy-4-methylthiazol-5-yl)ethyl phosphate <=> Thiamin monophosphate + Diphosphate + CO2 (R10712, EC 2.5.1.3). Catalysed by thiamine-phosphate pyrophosphorylase: CPE1336, CPE1599.
(9) Thiamin monophosphate => Thiamin diphosphate. Reaction R00617. No gene is listed for this step.

Reaction sequence 10 (genes listed for only part of it):
(1) L-Glutamyl-tRNA(Glu) => (S)-4-Amino-5-oxopentanoate. L-Glutamyl-tRNA(Glu) + NADPH + H+ <=> (S)-4-Amino-5-oxopentanoate + tRNA(Glu) + NADP+ (R04109, EC 1.2.1.70). Catalysed by glutamyl-tRNA reductase: CPE1437.
(2) (S)-4-Amino-5-oxopentanoate => 5-Aminolevulinate. 5-Aminolevulinate <=> (S)-4-Amino-5-oxopentanoate (R02272, EC 5.4.3.8). Catalysed by glutamate-1-semialdehyde 2,1-aminomutase: CPE1432.
(3) 5-Aminolevulinate => Porphobilinogen. 2 5-Aminolevulinate <=> Porphobilinogen + 2 H2O (R00036, EC 4.2.1.24). Catalysed by porphobilinogen synthase: CPE1433.
(4) Porphobilinogen => Hydroxymethylbilane. 4 Porphobilinogen + H2O <=> Hydroxymethylbilane + 4 Ammonia (R00084, EC 2.5.1.61). Catalysed by hydroxymethylbilane synthase: CPE1435.
(5) Hydroxymethylbilane => Uroporphyrinogen III. Hydroxymethylbilane <=> Uroporphyrinogen III + H2O (R03165, EC 4.2.1.75). Catalysed by uroporphyrinogen III methyltransferase / synthase: CPE1434.
(6) Uroporphyrinogen III => Precorrin 2. Reaction R03194 (CPE1434), as in step 1 of reaction sequence 7.
(7) Precorrin 2 => Sirohydrochlorin. Reaction R03947 (CPE1436), as in step 2 of reaction sequence 7.
(8) Sirohydrochlorin => Siroheme. Reaction R02864. No gene is listed for this step.

Reaction sequence 11:
(1) L-Glutamine => Carbamoyl phosphate. 2 ATP + L-Glutamine + HCO3- + H2O <=> 2 ADP + Orthophosphate + L-Glutamate + Carbamoyl phosphate (R00575, EC 6.3.5.5). Catalysed by carbamoyl-phosphate synthase large subunit: CPE2572; carbamoyl-phosphate synthase small subunit: CPE2573.
(2) Carbamoyl phosphate => N-Carbamoyl-L-aspartate. Carbamoyl phosphate + L-Aspartate <=> Orthophosphate + N-Carbamoyl-L-aspartate (R01397, EC 2.1.3.2). Catalysed by aspartate carbamoyltransferase catalytic subunit: CPE1183.
(3) N-Carbamoyl-L-aspartate => (S)-Dihydroorotate. (S)-Dihydroorotate + H2O <=> N-Carbamoyl-L-aspartate (R01993, EC 3.5.2.3). Catalysed by dihydroorotase: CPE1181.
(4) (S)-Dihydroorotate => Orotate. (S)-Dihydroorotate + NAD+ <=> Orotate + H+ + NADH (R01869, EC 1.3.1.14). Catalysed by dihydroorotate dehydrogenase electron transfer subunit: CPE1179; dihydroorotate dehydrogenase (NAD+) catalytic subunit: CPE1178.
(5) Orotate + 5-Phospho-alpha-D-ribose 1-diphosphate => Orotidine 5'-phosphate. Orotidine 5'-phosphate + Diphosphate <=> Orotate + 5-Phospho-alpha-D-ribose 1-diphosphate (R01870, EC 2.4.2.10). Catalysed by orotate phosphoribosyltransferase: CPE1177.
(6) Orotidine 5'-phosphate => UMP. Orotidine 5'-phosphate <=> UMP + CO2 (R00965, EC 4.1.1.23). Catalysed by orotidine-5'-phosphate decarboxylase: CPE1180.

Reaction sequence 12 (genes listed for only part of it):
(1) Malonyl-[acyl-carrier protein] => Malonyl-[acp] methyl ester. Reaction R09543. No gene is listed for this step.
(2) Malonyl-[acp] methyl ester => 3-Ketoglutaryl-[acp] methyl ester. Malonyl-[acp] methyl ester + Malonyl-[acyl-carrier protein] <=> 3-Ketoglutaryl-[acp] methyl ester + CO2 + Acyl-carrier protein (R10115, EC 2.3.1.179). Catalysed by 3-oxoacyl-[acyl-carrier-protein] synthase II: CPE1071.
(3) 3-Ketoglutaryl-[acp] methyl ester => 3-Hydroxyglutaryl-[acp] methyl ester. 3-Ketoglutaryl-[acp] methyl ester + NADPH + H+ <=> 3-Hydroxyglutaryl-[acp] methyl ester + NADP+ (R10116, EC 1.1.1.100). Catalysed by 3-oxoacyl-[acyl-carrier protein] reductase: CPE1070, CPE1927.
(4) 3-Hydroxyglutaryl-[acp] methyl ester => Enoylglutaryl-[acp] methyl ester. 3-Hydroxyglutaryl-[acp] methyl ester <=> Enoylglutaryl-[acp] methyl ester + H2O (R10117, EC 4.2.1.59). Catalysed by 3-hydroxyacyl-[acyl-carrier-protein] dehydratase: CPE1073.
(5) Enoylglutaryl-[acp] methyl ester => Glutaryl-[acp] methyl ester. Reaction R10118. No gene is listed for this step.
(6) Glutaryl-[acp] methyl ester => 3-Ketopimeloyl-[acp] methyl ester. Glutaryl-[acp] methyl ester + Malonyl-[acyl-carrier protein] <=> 3-Ketopimeloyl-[acp] methyl ester + CO2 + Acyl-carrier protein (R10119, EC 2.3.1.179). Catalysed by 3-oxoacyl-[acyl-carrier-protein] synthase II: CPE1071.
(7) 3-Ketopimeloyl-[acp] methyl ester => 3-Hydroxypimeloyl-[acp] methyl ester. 3-Ketopimeloyl-[acp] methyl ester + NADPH + H+ <=> 3-Hydroxypimeloyl-[acp] methyl ester + NADP+ (R10120, EC 1.1.1.100). Catalysed by 3-oxoacyl-[acyl-carrier protein] reductase: CPE1070, CPE1927.
(8) 3-Hydroxypimeloyl-[acp] methyl ester => Enoylpimeloyl-[acp] methyl ester. 3-Hydroxypimeloyl-[acp] methyl ester <=> Enoylpimeloyl-[acp] methyl ester + H2O (R10121, EC 4.2.1.59). Catalysed by 3-hydroxyacyl-[acyl-carrier-protein] dehydratase: CPE1073.
(9) Enoylpimeloyl-[acp] methyl ester => Pimeloyl-[acyl-carrier protein] methyl ester. Reaction R10122. No gene is listed for this step.
(10) Pimeloyl-[acyl-carrier protein] methyl ester => Pimeloyl-[acyl-carrier protein]. Reaction R09725. No gene is listed for this step.

Reaction sequence 13 (genes listed for only part of it):
(1) Uroporphyrinogen III => Precorrin 2. Reaction R03194 (CPE1434), as in step 1 of reaction sequence 7.
(2) Precorrin 2 => Precorrin 3A. S-Adenosyl-L-methionine + Precorrin 2 <=> S-Adenosyl-L-homocysteine + Precorrin 3A + H+ (R03948, EC 2.1.1.130). Catalysed by precorrin-2/cobalt-factor-2 C20-methyltransferase: CPE1223.
(3) Precorrin 3A => Precorrin 3B. Reaction R05217. No gene is listed for this step.
(4) Precorrin 3B => Precorrin 4. S-Adenosyl-L-methionine + Precorrin 3B <=> S-Adenosyl-L-homocysteine + Precorrin 4 (R05180, EC 2.1.1.131). Catalysed by precorrin-3B C17-methyltransferase / cobalt-factor III methyltransferase: CPE1220.
(5) Precorrin 4 => Precorrin 5. S-Adenosyl-L-methionine + Precorrin 4 <=> S-Adenosyl-L-homocysteine + Precorrin 5 (R05181, EC 2.1.1.133). Catalysed by precorrin-4/cobalt-precorrin-4 C11-methyltransferase: CPE1222.
(6) Precorrin 5 => Precorrin 6X. Reaction R05219. No gene is listed for this step.
(7) Precorrin 6X => Precorrin 6Y. Precorrin 6Y + NADP+ <=> Precorrin 6X + NADPH + H+ (R05150, EC 1.3.1.54). Catalysed by precorrin-6A/cobalt-precorrin-6A reductase: CPE1219.
(8) Precorrin 6Y => Precorrin 8X. Reaction R05149. No gene is listed for this step.
(9) Precorrin 8X <=> Hydrogenobyrinate (R05177, EC 5.4.99.61). Catalysed by precorrin-8X/cobalt-precorrin-8 methylmutase: CPE1227.
(10) Hydrogenobyrinate => Hydrogenobyrinate a,c diamide. Reaction R05224. No gene is listed for this step.
(11) Hydrogenobyrinate a,c diamide => Cob(II)yrinate a,c diamide. Reaction R05227. No gene is listed for this step.

Reaction sequence 14 (genes listed for only part of it):
(1) GTP => (8S)-3',8-Cyclo-7,8-dihydroguanosine 5'-triphosphate. GTP + S-Adenosyl-L-methionine + Reduced acceptor <=> (8S)-3',8-Cyclo-7,8-dihydroguanosine 5'-triphosphate + 5'-Deoxyadenosine + L-Methionine + Acceptor (R09394, EC 4.1.99.22). Catalysed by GTP 3',8-cyclase: CPE1790.
(2) (8S)-3',8-Cyclo-7,8-dihydroguanosine 5'-triphosphate => Precursor Z. (8S)-3',8-Cyclo-7,8-dihydroguanosine 5'-triphosphate + H2O <=> Precursor Z + Diphosphate (R11372, EC 4.6.1.17). Catalysed by cyclic pyranopterin monophosphate synthase: CPE2083.
(3) Precursor Z => Molybdopterin. Reaction R09395. No gene is listed for this step.
(4) Molybdopterin => Adenylated molybdopterin. ATP + Molybdopterin <=> Diphosphate + Adenylated molybdopterin (R09726, EC 2.7.7.75). Catalysed by molybdopterin adenylyltransferase: CPE2086.
(5) Adenylated molybdopterin => Molybdoenzyme molybdenum cofactor. Adenylated molybdopterin + Molybdate <=> Molybdoenzyme molybdenum cofactor + AMP + H2O (R09735, EC 2.10.1.1). Catalysed by molybdopterin molybdotransferase: CPE1793.

Reaction sequence 15:
(1) L-Glutamate => gamma-L-Glutamyl-L-cysteine. ATP + L-Glutamate + L-Cysteine <=> ADP + Orthophosphate + gamma-L-Glutamyl-L-cysteine (R00894, EC 6.3.2.2). Catalysed by glutamate---cysteine ligase: CPE1573.
(2) gamma-L-Glutamyl-L-cysteine => Glutathione. ATP + gamma-L-Glutamyl-L-cysteine + Glycine <=> ADP + Orthophosphate + Glutathione (R00497, EC 6.3.2.3). Catalysed by glutamate---cysteine ligase / glutathione synthase: CPE1573.

Further reactions:
L-Glutamate => L-Glutamyl-tRNA(Glu). tRNA(Glu) + L-Glutamate + ATP <=> L-Glutamyl-tRNA(Glu) + Diphosphate + AMP (R05578, EC 6.1.1.17). Catalysed by glutamyl-tRNA synthetase: CPE0998.
D-Fructose 6-phosphate => D-Mannose 6-phosphate. D-Mannose 6-phosphate <=> D-Fructose 6-phosphate (R00772, EC 5.3.1.8). Catalysed by mannose-6-phosphate isomerase: CPE1187.
7,8-Dihydroneopterin => 6-(Hydroxymethyl)-7,8-dihydropterin. 7,8-Dihydroneopterin <=> Glycolaldehyde + 6-(Hydroxymethyl)-7,8-dihydropterin (R03504, EC 4.1.2.25). Catalysed by dihydroneopterin aldolase / 2-amino-4-hydroxy-6-hydroxymethyldihydropteridine diphosphokinase: CPE1022.
6-(Hydroxymethyl)-7,8-dihydropterin => Dihydropteroate. 6-(Hydroxymethyl)-7,8-dihydropterin + 4-Aminobenzoate <=> Dihydropteroate + H2O (R03066, EC 2.5.1.15). Catalysed by dihydropteroate synthase: CPE1021.
6-Hydroxymethyl-7,8-dihydropterin diphosphate => Dihydropteroate. 6-Hydroxymethyl-7,8-dihydropterin diphosphate + 4-Aminobenzoate <=> Diphosphate + Dihydropteroate (R03067, EC 2.5.1.15). Catalysed by dihydropteroate synthase: CPE1021.
Dihydropteroate => Dihydrofolate. ATP + Dihydropteroate + L-Glutamate <=> ADP + Orthophosphate + Dihydrofolate (R02237, EC 6.3.2.12, 6.3.2.17). Catalysed by dihydrofolate synthase / folylpolyglutamate synthase: CPE1918.
Dihydrofolate <=> Tetrahydrofolate. Tetrahydrofolate + NAD+ <=> Dihydrofolate + NADH + H+ (R00936, EC 1.5.1.3). Catalysed by dihydrofolate reductase: CPE0044.
Dihydrofolate <=> Tetrahydrofolate. Tetrahydrofolate + NADP+ <=> Dihydrofolate + NADPH + H+ (R00939, EC 1.5.1.3). Catalysed by dihydrofolate reductase: CPE0044.
D-Glucose 1-phosphate => UDP-glucose. UTP + D-Glucose 1-phosphate <=> Diphosphate + UDP-glucose (R00289, EC 2.7.7.9). Catalysed by UTP--glucose-1-phosphate uridylyltransferase: CPE0506, CPE0510.
UDP-glucose => UDP-glucuronate. UDP-glucose + H2O + 2 NAD+ <=> UDP-glucuronate + 2 NADH + 2 H+ (R00286, EC 1.1.1.22). Catalysed by UDPglucose 6-dehydrogenase: CPE0494.
beta-D-Glucuronoside => D-Glucuronate. H2O + beta-D-Glucuronoside <=> D-Glucuronate + Alcohol (R01478, EC 3.2.1.31). Catalysed by beta-glucuronidase: CPE0147.
2-Dehydropantoate => (R)-Pantoate. (R)-Pantoate + NADP+ <=> 2-Dehydropantoate + NADPH + H+ (R02472, EC 1.1.1.169). Catalysed by 2-dehydropantoate 2-reductase: CPE0786.
Thiamine => Thiamin diphosphate. ATP + Thiamine <=> AMP + Thiamin diphosphate (R00619, EC 2.7.6.2). Catalysed by thiamine pyrophosphokinase: CPE1735.
7,8-Diaminononanoate => Dethiobiotin. ATP + 7,8-Diaminononanoate + CO2 <=> ADP + Orthophosphate + Dethiobiotin (R03182, EC 6.3.3.3). Catalysed by dethiobiotin synthetase: CPE1543.
Dethiobiotin => Biotin. Dethiobiotin + Sulfur donor + 2 S-Adenosyl-L-methionine + 2 e- + 2 H+ <=> Biotin + 2 L-Methionine + 2 5'-Deoxyadenosine (R01078, EC 2.8.1.6). Catalysed by biotin synthase: CPE1544, CPE2460.
(2R)-O-Phospho-3-sulfolactate => (2R)-3-Sulfolactate. (2R)-O-Phospho-3-sulfolactate + H2O <=> (2R)-3-Sulfolactate + Orthophosphate (R05789, EC 3.1.3.71). Catalysed by 2-phosphosulfolactate phosphatase: CPE2556.
L-Valine <=> 3-Methyl-2-oxobutanoic acid. L-Valine + 2-Oxoglutarate <=> 3-Methyl-2-oxobutanoic acid + L-Glutamate (R01214, EC 2.6.1.42). Catalysed by branched-chain amino acid aminotransferase: CPE1520.
3-Aminopropanal => beta-Alanine. 3-Aminopropanal + NAD+ + H2O <=> beta-Alanine + NADH + H+ (R00904, EC 1.2.1.3). Catalysed by aldehyde dehydrogenase (NAD+): CPE2310.
8-Amino-7-(carboxyamino)nonanoate => Dethiobiotin. 8-Amino-7-(carboxyamino)nonanoate + ATP <=> Dethiobiotin + ADP + Orthophosphate (R12934, EC 6.3.3.3). Catalysed by dethiobiotin synthetase: CPE1543.
Chorismate => 4-Amino-4-deoxychorismate. Chorismate + L-Glutamine <=> 4-Amino-4-deoxychorismate + L-Glutamate (R01716, EC 2.6.1.85). Catalysed by para-aminobenzoate synthetase component II: CPE1016; para-aminobenzoate synthetase component I: CPE1017.
4-Amino-4-deoxychorismate => 4-Aminobenzoate. 4-Amino-4-deoxychorismate <=> 4-Aminobenzoate + Pyruvate (R05553, EC 4.1.3.38). Catalysed by 4-amino-4-deoxychorismate lyase: CPE1018.
GTP => 7,8-Dihydroneopterin 3'-triphosphate. GTP + H2O <=> 7,8-Dihydroneopterin 3'-triphosphate + Formate (R00424, EC 3.5.4.16). Catalysed by GTP cyclohydrolase IA: CPE1019.
4-Methyl-5-(2-phosphooxyethyl)thiazole + 4-Amino-5-hydroxymethyl-2-methylpyrimidine diphosphate => Thiamin monophosphate. 4-Amino-5-hydroxymethyl-2-methylpyrimidine diphosphate + 4-Methyl-5-(2-phosphooxyethyl)thiazole <=> Diphosphate + Thiamin monophosphate (R03223, EC 2.5.1.3). Catalysed by thiamine-phosphate pyrophosphorylase: CPE1336, CPE1599.
NAD+ => NADP+. ATP + NAD+ <=> ADP + NADP+ (R00104, EC 2.7.1.23). Catalysed by NAD+ kinase: CPE1817.
6-Hydroxymethyl-7,8-dihydropterin diphosphate => N-[(7,8-Dihydropterin-6-yl)methyl]-4-(beta-D-ribofuranosyl)aniline 5'-phosphate. 6-Hydroxymethyl-7,8-dihydropterin diphosphate + 4-(beta-D-Ribofuranosyl)aniline 5'-phosphate <=> N-[(7,8-Dihydropterin-6-yl)methyl]-4-(beta-D-ribofuranosyl)aniline 5'-phosphate + Diphosphate (R10339, EC 2.5.1.105). Catalysed by 7,8-dihydropterin-6-yl-methyl-4-(beta-D-ribofuranosyl)aminobenzene 5'-phosphate synthase: CPE0924.
Dihydrofolate <=> Folate. Dihydrofolate + NAD+ <=> Folate + NADH + H+ (R02235, EC 1.5.1.3). Catalysed by dihydrofolate reductase: CPE0044.
Folate => Tetrahydrofolate. Tetrahydrofolate + 2 NAD+ <=> Folate + 2 NADH + 2 H+ (R00937, EC 1.5.1.3). Catalysed by dihydrofolate reductase: CPE0044.
Tetrahydrofolate <=> THF-L-glutamate. ATP + Tetrahydrofolate + L-Glutamate <=> ADP + Orthophosphate + THF-L-glutamate (R00942, EC 6.3.2.17). Catalysed by dihydrofolate synthase / folylpolyglutamate synthase: CPE1918.
Folate => Tetrahydrofolate. Tetrahydrofolate + 2 NADP+ <=> Folate + 2 NADPH + 2 H+ (R00940, EC 1.5.1.3). Catalysed by dihydrofolate reductase: CPE0044.
Dihydrofolate <=> Folate. Dihydrofolate + NADP+ <=> Folate + NADPH + H+ (R02236, EC 1.5.1.3). Catalysed by dihydrofolate reductase: CPE0044.
Thiamine => 5-(2-Hydroxyethyl)-4-methylthiazole + 4-Amino-5-hydroxymethyl-2-methylpyrimidine. Thiamine + H2O <=> 4-Amino-5-hydroxymethyl-2-methylpyrimidine + 5-(2-Hydroxyethyl)-4-methylthiazole + H+ (R02133, EC 3.5.99.2). Catalysed by thiaminase (transcriptional activator TenA): CPE2546.
4-Amino-5-hydroxymethyl-2-methylpyrimidine => 4-Amino-2-methyl-5-(phosphooxymethyl)pyrimidine. ATP + 4-Amino-5-hydroxymethyl-2-methylpyrimidine <=> ADP + 4-Amino-2-methyl-5-(phosphooxymethyl)pyrimidine (R03471, EC 2.7.1.49). Catalysed by hydroxymethylpyrimidine/phosphomethylpyrimidine kinase: CPE1338.
5-(2-Hydroxyethyl)-4-methylthiazole => 4-Methyl-5-(2-phosphooxyethyl)thiazole. ATP + 5-(2-Hydroxyethyl)-4-methylthiazole <=> ADP + 4-Methyl-5-(2-phosphooxyethyl)thiazole (R04448, EC 2.7.1.50). Catalysed by hydroxyethylthiazole kinase: CPE1337.
Pyridoxal <=> Pyridoxal phosphate. ATP + Pyridoxal <=> ADP + Pyridoxal phosphate (R00174, EC 2.7.1.35). Catalysed by pyridoxine kinase: CPE2318.
L-Methionine => S-Adenosyl-L-methionine. Orthophosphate + Diphosphate + S-Adenosyl-L-methionine <=> ATP + L-Methionine + H2O (R00177, EC 2.5.1.6). Catalysed by S-adenosylmethionine synthetase: CPE2177.
Nicotinate => Nicotinate D-ribonucleotide. Nicotinate D-ribonucleotide + Diphosphate + ADP + Orthophosphate <=> Nicotinate + 5-Phospho-alpha-D-ribose 1-diphosphate + ATP + H2O + H+ (R01724, EC 6.3.4.21). Catalysed by nicotinate phosphoribosyltransferase: CPE1207.
Cob(I)alamin => Cobamide coenzyme. ATP + Cob(I)alamin <=> Triphosphate + Cobamide coenzyme (R01492, EC 2.5.1.154, 2.5.1.17). Catalysed by ethanolamine utilization cobalamin adenosyltransferase: CPE0904; cob(I)alamin adenosyltransferase: CPE1908.
Pyridoxine <=> Pyridoxine phosphate. ATP + Pyridoxine <=> ADP + Pyridoxine phosphate (R01909, EC 2.7.1.35). Catalysed by pyridoxine kinase: CPE2318.
L-Cysteine => [Enzyme]-S-sulfanylcysteine. [Enzyme]-cysteine + L-Cysteine <=> [Enzyme]-S-sulfanylcysteine + L-Alanine (R07460, EC 2.8.1.7). Catalysed by cysteine desulfurase: CPE1413, CPE1785.
7,8-Dihydrobiopterin => Tetrahydrobiopterin. Tetrahydrobiopterin + NADP+ <=> 7,8-Dihydrobiopterin + NADPH + H+ (R11765, EC 1.5.1.3). Catalysed by dihydrofolate reductase: CPE0044.
THF-polyglutamate <=> THF-polyglutamate. ATP + THF-polyglutamate(n) + L-Glutamate <=> ADP + Orthophosphate + THF-polyglutamate(n+1) (R04241, EC 6.3.2.17). Catalysed by dihydrofolate synthase / folylpolyglutamate synthase: CPE1918.

This pathway is Biosynthesis of cofactors - Clostridium perfringens 13.
KEGG pathway cpe01240
Class: Pathway map

Modules complete in this genome:
Adenine ribonucleotide biosynthesis, IMP => ADP,ATP (M00049)
Pyrimidine ribonucleotide biosynthesis, UMP => UDP/UTP,CDP/CTP (M00052)
C1-unit interconversion, prokaryotes (M00140)
NAD biosynthesis, aspartate => quinolinate => NAD (M00115)
Coenzyme A biosynthesis, pantothenate => CoA (M00120)
Cobalamin biosynthesis, cobyrinate a,c-diamide => cobalamin (M00122)
